Pathway: Lipopolysaccharide biosynthesis - Salmonella enterica subsp. arizonae
KEGG pathway ses00540
Organism: Salmonella enterica subsp. arizonae (Prokaryotes > Bacteria > Enterobacteria > Salmonella)
The steps and any description are KEGG's general ones. This genome's genes are matched to them by orthology.
Class: Metabolism > Glycan biosynthesis and metabolism

## KDO2-lipid A biosynthesis, Raetz pathway, LpxL-LpxM type (module M00060, complete in this genome)
Step 1: UDP-N-acetyl-alpha-D-glucosamine => UDP-3-O-(3-hydroxytetradecanoyl)-N-acetylglucosamine. (3R)-3-Hydroxytetradecanoyl-[acyl-carrier protein] + UDP-N-acetyl-alpha-D-glucosamine <=> Acyl-carrier protein + UDP-3-O-(3-hydroxytetradecanoyl)-N-acetylglucosamine (R04567, EC 2.3.1.129). Catalysed by UDP-N-acetylglucosamine acyltransferase: SARI_02774.
Step 2: UDP-3-O-(3-hydroxytetradecanoyl)-N-acetylglucosamine => UDP-3-O-(3-hydroxytetradecanoyl)-D-glucosamine. UDP-3-O-(3-hydroxytetradecanoyl)-N-acetylglucosamine + H2O <=> UDP-3-O-(3-hydroxytetradecanoyl)-D-glucosamine + Acetate (R04587, EC 3.5.1.108). Catalysed by UDP-3-O-[3-hydroxymyristoyl] N-acetylglucosamine deacetylase: SARI_02867.
Step 3: UDP-3-O-(3-hydroxytetradecanoyl)-D-glucosamine => UDP-2,3-bis(3-hydroxytetradecanoyl)glucosamine. UDP-3-O-(3-hydroxytetradecanoyl)-D-glucosamine + (3R)-3-Hydroxytetradecanoyl-[acyl-carrier protein] <=> UDP-2,3-bis(3-hydroxytetradecanoyl)glucosamine + Acyl-carrier protein (R04550, EC 2.3.1.191). Catalysed by UDP-3-O-[3-hydroxymyristoyl] glucosamine N-acyltransferase: SARI_02776.
Step 4: UDP-2,3-bis(3-hydroxytetradecanoyl)glucosamine => Lipid X. UDP-2,3-bis(3-hydroxytetradecanoyl)glucosamine + H2O <=> UMP + Lipid X (R04549, EC 3.6.1.54). Catalysed by UDP-2,3-diacylglucosamine hydrolase: SARI_02417.
Step 5: UDP-2,3-bis(3-hydroxytetradecanoyl)glucosamine + Lipid X => Lipid A disaccharide. UDP-2,3-bis(3-hydroxytetradecanoyl)glucosamine + Lipid X <=> UDP + Lipid A disaccharide (R04606, EC 2.4.1.182). Catalysed by lipid-A-disaccharide synthase: SARI_02773.
Step 6: Lipid A disaccharide => 2,3,2'3'-Tetrakis(3-hydroxytetradecanoyl)-D-glucosaminyl-1,6-beta-D-glucosamine 1,4'-bisphosphate. ATP + Lipid A disaccharide <=> ADP + 2,3,2'3'-Tetrakis(3-hydroxytetradecanoyl)-D-glucosaminyl-1,6-beta-D-glucosamine 1,4'-bisphosphate (R04657, EC 2.7.1.130). Catalysed by tetraacyldisaccharide 4'-kinase: SARI_01977.
Step 7: 2,3,2'3'-Tetrakis(3-hydroxytetradecanoyl)-D-glucosaminyl-1,6-beta-D-glucosamine 1,4'-bisphosphate => 3-Deoxy-D-manno-octulosonyl-lipid IV(A). 2,3,2'3'-Tetrakis(3-hydroxytetradecanoyl)-D-glucosaminyl-1,6-beta-D-glucosamine 1,4'-bisphosphate + CMP-3-deoxy-D-manno-octulosonate <=> 3-Deoxy-D-manno-octulosonyl-lipid IV(A) + CMP (R04658, EC 2.4.99.12). Catalysed by 3-deoxy-D-manno-octulosonic-acid transferase: SARI_03916.
Step 8: 3-Deoxy-D-manno-octulosonyl-lipid IV(A) => KDO2-lipid IVA. 3-Deoxy-D-manno-octulosonyl-lipid IV(A) + CMP-3-deoxy-D-manno-octulosonate <=> KDO2-lipid IVA + CMP (R05074, EC 2.4.99.13). Catalysed by 3-deoxy-D-manno-octulosonic-acid transferase: SARI_03916.
Step 9: KDO2-lipid IVA => Lauroyl-KDO2-lipid IV(A). Dodecanoyl-[acyl-carrier protein] + KDO2-lipid IVA <=> Lauroyl-KDO2-lipid IV(A) + Acyl-carrier protein (R05146, EC 2.3.1.241). Catalysed by Kdo2-lipid IVA lauroyltransferase/acyltransferase: SARI_01843.
Step 10: Lauroyl-KDO2-lipid IV(A) => KDO2-lipid A. Tetradecanoyl-[acp] + Lauroyl-KDO2-lipid IV(A) <=> KDO2-lipid A + Acyl-carrier protein (R05075, EC 2.3.1.243). Catalysed by lauroyl-Kdo2-lipid IVA myristoyltransferase: SARI_01057.

## Further reactions
1-Dephospho-KDO2-lipid A => 1-PEtN-KDO2-lipid A. Phosphatidylethanolamine + 1-Dephospho-KDO2-lipid A <=> Diacylglycerol + 1-PEtN-KDO2-lipid A (R12202, EC 2.7.8.43). Catalysed by lipid A ethanolaminephosphotransferase: SARI_03364.
4'-Dephosphorylated 1-PEtN-KDO-lipid A => H. pylori KDO-lipid A. 4'-Dephosphorylated 1-PEtN-KDO-lipid A + H2O <=> H. pylori KDO-lipid A + (R)-3-(Tetradecanoyloxy)hexadecanoic acid (R12204, EC 3.1.1.-). Catalysed by lipid A 3-O-deacylase: SARI_01648.
Undecaprenyl phosphate alpha-L-Ara4N + 2,3,2'3'-Tetrakis(3-hydroxytetradecanoyl)-D-glucosaminyl-1,6-beta-D-glucosamine 1,4'-bisphosphate => Lipid IIA. Undecaprenyl phosphate alpha-L-Ara4N + 2,3,2'3'-Tetrakis(3-hydroxytetradecanoyl)-D-glucosaminyl-1,6-beta-D-glucosamine 1,4'-bisphosphate <=> Lipid IIA + di-trans,poly-cis-Undecaprenyl phosphate (R09773, EC 2.4.2.43). Catalysed by 4-amino-4-deoxy-L-arabinose transferase: SARI_00599.
Lipid IIA => Lipid IIB. Palmitoylphosphatidylcholine + Lipid IIA <=> 2-Acyl-sn-glycero-3-phosphocholine + Lipid IIB (R12206, EC 2.3.1.251). Catalysed by lipid IVA palmitoyltransferase: SARI_02305.
2,3,2'3'-Tetrakis(3-hydroxytetradecanoyl)-D-glucosaminyl-1,6-beta-D-glucosamine 1,4'-bisphosphate => Lipid IVB. Palmitoylphosphatidylcholine + 2,3,2'3'-Tetrakis(3-hydroxytetradecanoyl)-D-glucosaminyl-1,6-beta-D-glucosamine 1,4'-bisphosphate <=> 2-Acyl-sn-glycero-3-phosphocholine + Lipid IVB (R12187, EC 2.3.1.251). Catalysed by lipid IVA palmitoyltransferase: SARI_02305.
Undecaprenyl phosphate alpha-L-Ara4N + Lipid IVB => Lipid IIB. Undecaprenyl phosphate alpha-L-Ara4N + Lipid IVB <=> Lipid IIB + di-trans,poly-cis-Undecaprenyl phosphate (R12207, EC 2.4.2.43). Catalysed by 4-amino-4-deoxy-L-arabinose transferase: SARI_00599.
Deacyl-lipid IVA => Deacyl-lipid IVB. Palmitoylphosphatidylcholine + Deacyl-lipid IVA <=> 2-Acyl-sn-glycero-3-phosphocholine + Deacyl-lipid IVB (R12200, EC 2.3.1.251). Catalysed by lipid IVA palmitoyltransferase: SARI_02305.
KDO2-lipid IVA => (9Z)-Hexadec-9-enoyl-KDO2-lipid IV(A). Hexadecenoyl-[acyl-carrier protein] + KDO2-lipid IVA <=> (9Z)-Hexadec-9-enoyl-KDO2-lipid IV(A) + Acyl-carrier protein (R10906, EC 2.3.1.242). Catalysed by KDO2-lipid IV(A) palmitoleoyltransferase: SARI_00489.
(9Z)-Hexadec-9-enoyl-KDO2-lipid IV(A) => Palmitoleoyl-myristoyl-KDO2-lipid A. Tetradecanoyl-[acp] + (9Z)-Hexadec-9-enoyl-KDO2-lipid IV(A) <=> Palmitoleoyl-myristoyl-KDO2-lipid A + Acyl-carrier protein (R12197, EC 2.3.1.243). Catalysed by lauroyl-Kdo2-lipid IVA myristoyltransferase: SARI_01057.
Undecaprenyl phosphate alpha-L-Ara4N + KDO2-lipid A => alpha-Kdo-(2->4)-alpha-Kdo-(2->6)-[4-P-L-Ara4N]-lipid A. KDO2-lipid A + Undecaprenyl phosphate alpha-L-Ara4N <=> alpha-Kdo-(2->4)-alpha-Kdo-(2->6)-[4-P-L-Ara4N]-lipid A + di-trans,poly-cis-Undecaprenyl phosphate (R09781, EC 2.4.2.43). Catalysed by 4-amino-4-deoxy-L-arabinose transferase: SARI_00599.
KDO2-lipid A => KDO2-lipid A 1-diphosphate. di-trans,poly-cis-Undecaprenyl diphosphate + KDO2-lipid A <=> di-trans,poly-cis-Undecaprenyl phosphate + KDO2-lipid A 1-diphosphate (R11186, EC 2.7.4.29). Catalysed by Kdo2-lipid A phosphotransferase: SARI_00674.
KDO2-lipid A => PEtN-KDO2-lipid A. Phosphatidylethanolamine + KDO2-lipid A <=> 1,2-Diacyl-sn-glycerol + PEtN-KDO2-lipid A (R11204, EC 2.7.8.42). Catalysed by KDO II ethanolaminephosphotransferase: SARI_03999.
KDO2-lipid A => KDO2-lipid A 1-(2-aminoethyl diphosphate). Phosphatidylethanolamine + KDO2-lipid A <=> Diacylglycerol + KDO2-lipid A 1-(2-aminoethyl diphosphate) (R11555, EC 2.7.8.43). Catalysed by lipid A ethanolaminephosphotransferase: SARI_03364.
KDO2-lipid A 1-(2-aminoethyl diphosphate) => KDO2-lipid A 1,4'-bis(2-aminoethyl diphosphate). Phosphatidylethanolamine + KDO2-lipid A 1-(2-aminoethyl diphosphate) <=> Diacylglycerol + KDO2-lipid A 1,4'-bis(2-aminoethyl diphosphate) (R11557, EC 2.7.8.43). Catalysed by lipid A ethanolaminephosphotransferase: SARI_03364.
KDO2-lipid A => 3'-O-Deacylated KDO2-lipid A. KDO2-lipid A + H2O <=> 3'-O-Deacylated KDO2-lipid A + (R)-3-(Tetradecanoyloxy)tetradecanoic acid (R12196, EC 3.1.1.-). Catalysed by lipid A 3-O-deacylase: SARI_01648.
KDO2-lipid A => C16-KDO2-lipid A. Palmitoylphosphatidylcholine + KDO2-lipid A <=> 2-Acyl-sn-glycero-3-phosphocholine + C16-KDO2-lipid A (R12211, EC 2.3.1.251). Catalysed by lipid IVA palmitoyltransferase: SARI_02305.
Octadecanoyl-[acyl-carrier protein] + H. pylori KDO2-lipid IVA <=> Stearoyl-KDO2-lipid IVA + Acyl-carrier protein (R12193, EC 2.3.1.-). Catalysed by Kdo2-lipid IVA lauroyltransferase/acyltransferase: SARI_01843.
3-Deoxy-D-manno-octulosonyl-lipid IV(A) + CMP-3-deoxy-D-manno-octulosonate <=> Di[3-deoxy-D-manno-octulosonyl]-lipid IV(A) + CMP (R06285, EC 2.4.99.13). Catalysed by 3-deoxy-D-manno-octulosonic-acid transferase: SARI_03916.

## Other genes on the map
SARI_03929: hypothetical protein [K02841; EC 2.4.99.23]
SARI_03930: hypothetical protein [K02843; EC 2.4.99.24]
SARI_03920: hypothetical protein [K02848; EC 2.7.1.235]
SARI_03546: hypothetical protein [K19353; EC 2.7.8.-]
SARI_03918: hypothetical protein [K02849; EC 2.4.99.25]
SARI_03934: hypothetical protein [K19354; EC 2.4.1.-]
SARI_03925: hypothetical protein [K02850; EC 2.7.1.-]
SARI_03926: hypothetical protein [K12981; EC 2.4.99.-]
SARI_03919: hypothetical protein [K02844; EC 2.4.1.-]
SARI_03922: hypothetical protein [K02840; EC 2.4.1.-]
SARI_03923: hypothetical protein [K03278; EC 2.4.1.44]
SARI_03924: hypothetical protein [K03279; EC 2.4.1.58]
SARI_01642: hypothetical protein [K00713; EC 2.4.1.-]
SARI_03921: hypothetical protein [K24623; EC 2.4.1.-]
SARI_03928: hypothetical protein [K02847; EC 2.4.99.26]

## Modules complete in this genome
KDO2-lipid A biosynthesis, Raetz pathway, LpxL-LpxM type (M00060)
